Degradation of aromatic compounds - Streptomyces gilvosporeus
KEGG pathway sgv01220
Organism: Streptomyces gilvosporeus (Prokaryotes > Bacteria > Actinomycetota > Streptomyces)
The steps and any description are KEGG's general ones. This genome's genes are matched to them by orthology.
Class: Pathway map

Microorganisms are known to be capable of degrading diverse chemical substances including man-made chemicals in the environment that are mostly aromatic compounds. This diagram illustrates combination patterns of reaction modules for biodegradation of aromatic compounds, consisting of three main types of ring dihydroxylation modules, followed by meta- or ortho-cleavage modules, together with an optional preprocessing module for converting methyl group to carboxyl group on the aromatic ring.

## Catechol ortho-cleavage, catechol => 3-oxoadipate (module M00568, partly present)
Step 1: Catechol => cis,cis-Muconate. Reaction R00817. No gene is listed for this step.
Step 2: cis,cis-Muconate <=> (S)-5-Oxo-2,5-dihydrofuran-2-acetate (R06989, EC 5.5.1.1). Catalysed by muconate cycloisomerase: B1H19_35600.
Step 3: (S)-5-Oxo-2,5-dihydrofuran-2-acetate => 2-Oxo-2,3-dihydrofuran-5-acetate. Reaction R06990. No gene is listed for this step.
Step 4: 2-Oxo-2,3-dihydrofuran-5-acetate => 3-Oxoadipate. 2-Oxo-2,3-dihydrofuran-5-acetate + H2O <=> 3-Oxoadipate (R02991, EC 3.1.1.24). Catalysed by 3-oxoadipate enol-lactonase / 4-carboxymuconolactone decarboxylase: B1H19_32085.

## Further reactions
  2-Hydroxymuconate <=> gamma-Oxalocrotonate (R03966, EC 5.3.2.6). Catalysed by 4-oxalocrotonate tautomerase: B1H19_31875.
  2-Hydroxy-5-methyl-cis,cis-muconate <=> 2-Oxo-5-methyl-cis-muconate (R05389, EC 5.3.2.6). Catalysed by 4-oxalocrotonate tautomerase: B1H19_31875.
  trans-Cinnamate => cis-3-(3-Carboxyethenyl)-3,5-cyclohexadiene-1,2-diol. trans-Cinnamate + Oxygen + NADH + H+ <=> cis-3-(3-Carboxyethenyl)-3,5-cyclohexadiene-1,2-diol + NAD+ (R06783, EC 1.14.12.19). Catalysed by 3-phenylpropionate/trans-cinnamate dioxygenase ferredoxin reductase component: B1H19_00790, B1H19_05275, B1H19_08105, B1H19_12460, B1H19_14290; 3-phenylpropionate/trans-cinnamate dioxygenase ferredoxin component: B1H19_07815, B1H19_11560.
  trans-3-Hydroxycinnamate => trans-2,3-Dihydroxycinnamate. trans-3-Hydroxycinnamate + Oxygen + NADH + H+ <=> trans-2,3-Dihydroxycinnamate + H2O + NAD+ (R06787, EC 1.14.13.127). Catalysed by 3-(3-hydroxy-phenyl)propionate hydroxylase: B1H19_29485.
  3-Methyl-cis,cis-hexadienedioate <=> 3-Methylmuconolactone (R09229, EC 5.5.1.1). Catalysed by muconate cycloisomerase: B1H19_35600.
  2-Carboxy-2,5-dihydro-5-oxofuran-2-acetate => 2-Oxo-2,3-dihydrofuran-5-acetate. 2-Carboxy-2,5-dihydro-5-oxofuran-2-acetate <=> 2-Oxo-2,3-dihydrofuran-5-acetate + CO2 (R03470, EC 4.1.1.44). Catalysed by 3-oxoadipate enol-lactonase / 4-carboxymuconolactone decarboxylase: B1H19_32085.
  4-Hydroxybenzoate => 3,4-Dihydroxybenzoate. 4-Hydroxybenzoate + Oxygen + NADPH + H+ <=> 3,4-Dihydroxybenzoate + NADP+ + H2O (R01298, EC 1.14.13.2). Catalysed by p-hydroxybenzoate 3-monooxygenase: B1H19_06900.
  Phenol => 4-Hydroxybenzoate. 4-Hydroxybenzoate <=> Phenol + CO2 (R01238, EC 4.1.1.61). Catalysed by flavin prenyltransferase: B1H19_19445.
  Adipate semialdehyde => Adipate. Adipate semialdehyde + NADP+ + H2O <=> Adipate + NADPH + H+ (R05099, EC 1.2.1.4). Catalysed by NADP-dependent aldehyde dehydrogenase: B1H19_11460.
  3-(3-Hydroxyphenyl)propanoic acid => 3-(2,3-Dihydroxyphenyl)propanoate. 3-(3-Hydroxyphenyl)propanoic acid + Oxygen + NADH + H+ <=> 3-(2,3-Dihydroxyphenyl)propanoate + H2O + NAD+ (R06786, EC 1.14.13.127). Catalysed by 3-(3-hydroxy-phenyl)propionate hydroxylase: B1H19_29485.
  Phenylpropanoate => cis-3-(Carboxy-ethyl)-3,5-cyclo-hexadiene-1,2-diol. Phenylpropanoate + Oxygen + NADH + H+ <=> cis-3-(Carboxy-ethyl)-3,5-cyclo-hexadiene-1,2-diol + NAD+ (R06782, EC 1.14.12.19). Catalysed by 3-phenylpropionate/trans-cinnamate dioxygenase ferredoxin reductase component: B1H19_00790, B1H19_05275, B1H19_08105, B1H19_12460, B1H19_14290; 3-phenylpropionate/trans-cinnamate dioxygenase ferredoxin component: B1H19_07815, B1H19_11560.
  1-Hydroxymethylnaphthalene => 1-Naphthaldehyde. 1-Hydroxymethylnaphthalene + NAD+ <=> 1-Naphthaldehyde + NADH + H+ (R06917, EC 1.1.1.1). Catalysed by S-(hydroxymethyl)glutathione dehydrogenase / alcohol dehydrogenase: B1H19_10555, B1H19_13360; alcohol dehydrogenase, propanol-preferring: B1H19_06905.
  (2-Naphthyl)methanol => 2-Naphthaldehyde. (2-Naphthyl)methanol + NAD+ <=> 2-Naphthaldehyde + NADH + H+ (R06927, EC 1.1.1.1). Catalysed by S-(hydroxymethyl)glutathione dehydrogenase / alcohol dehydrogenase: B1H19_10555, B1H19_13360; alcohol dehydrogenase, propanol-preferring: B1H19_06905.
